Pathway: Propanoate metabolism - Verrucomicrobia bacterium IMCC26134
KEGG pathway vba00640
Organism: Verrucomicrobia bacterium IMCC26134 (Prokaryotes > Bacteria > Verrucomicrobiota > unclassified Verrucomicrobia)
Projected from a reference pathway through KEGG orthologs, so not all of it need apply to this organism.
Class: Metabolism > Carbohydrate metabolism

Propanoyl-CoA metabolism, propanoyl-CoA => succinyl-CoA (module M00741, partly present):
(1) Propanoyl-CoA => (S)-Methylmalonyl-CoA. Reaction R01859. No gene is listed for this step.
(2) (S)-Methylmalonyl-CoA <=> (R)-Methylmalonyl-CoA. (R)-Methylmalonyl-CoA <=> (S)-Methylmalonyl-CoA (R02765, EC 5.1.99.1). Catalysed by methylmalonyl-CoA/ethylmalonyl-CoA epimerase: IMCC26134_02925.
(3) (R)-Methylmalonyl-CoA <=> Succinyl-CoA (R00833, EC 5.4.99.2). Catalysed by methylmalonyl-CoA mutase: IMCC26134_02930, IMCC26134_02935.

Further reactions:
(Z)-But-2-ene-1,2,3-tricarboxylate <=> (2S,3R)-3-Hydroxybutane-1,2,3-tricarboxylate. (2S,3R)-3-Hydroxybutane-1,2,3-tricarboxylate <=> (Z)-But-2-ene-1,2,3-tricarboxylate + H2O (R04425, EC 4.2.1.99). Catalysed by aconitate hydratase A / 2-methylisocitrate dehydratase: acnA (IMCC26134_04915).
Propanoyl-CoA <=> Propionyladenylate. Propionyladenylate + CoA <=> AMP + Propanoyl-CoA (R00926, EC 6.2.1.1). Catalysed by acetyl-CoA synthetase: IMCC26134_05790.
Propionyladenylate <=> Propanoate. ATP + Propanoate <=> Diphosphate + Propionyladenylate (R01354, EC 6.2.1.1). Catalysed by acetyl-CoA synthetase: IMCC26134_05790.
Propanoyl phosphate <=> Propanoyl-CoA. Propanoyl-CoA + Orthophosphate <=> Propanoyl phosphate + CoA (R00921, EC 2.3.1.8). Catalysed by phosphate acetyltransferase: IMCC26134_06720.
Thiamin diphosphate + 2-Oxobutanoate => 2-(alpha-Hydroxypropyl)thiamine diphosphate. 2-Oxobutanoate + Thiamin diphosphate <=> 2-(alpha-Hydroxypropyl)thiamine diphosphate + CO2 (R10996, EC 1.2.4.4). Catalysed by 2-oxoisovalerate dehydrogenase E1 component: IMCC26134_03420.
2-(alpha-Hydroxypropyl)thiamine diphosphate + Enzyme N6-(lipoyl)lysine <=> Enzyme N6-(S-propyldihydrolipoyl)lysine + Thiamin diphosphate (R10997, EC 1.2.4.4). Catalysed by 2-oxoisovalerate dehydrogenase E1 component: IMCC26134_03420.
Enzyme N6-(dihydrolipoyl)lysine => Enzyme N6-(lipoyl)lysine. Enzyme N6-(dihydrolipoyl)lysine + NAD+ <=> Enzyme N6-(lipoyl)lysine + NADH + H+ (R07618, EC 1.8.1.4). Catalysed by dihydrolipoyl dehydrogenase: IMCC26134_03360, IMCC26134_07630.
Acetyl-CoA => Malonyl-CoA. ATP + Acetyl-CoA + HCO3- <=> ADP + Orthophosphate + Malonyl-CoA (R00742, EC 6.4.1.2). Catalysed by acetyl-CoA carboxylase, biotin carboxylase subunit: IMCC26134_00285; acetyl-CoA carboxylase carboxyl transferase subunit alpha: IMCC26134_06790; acetyl-CoA carboxylase carboxyl transferase subunit beta: IMCC26134_10090; acetyl-CoA carboxylase biotin carboxyl carrier protein: IMCC26134_00290.
Succinate <=> Succinyl-CoA. ATP + Succinate + CoA <=> ADP + Orthophosphate + Succinyl-CoA (R00405, EC 6.2.1.5). Catalysed by succinyl-CoA synthetase alpha subunit: IMCC26134_08670; succinyl-CoA synthetase beta subunit: sucC (IMCC26134_08665).
